Pathway: Porphyrin metabolism - Curtobacterium sp. SGAir0471
KEGG pathway cug00860
Organism: Curtobacterium sp. SGAir0471 (Prokaryotes > Bacteria > Actinomycetota > Curtobacterium)
Derived from the reference map by orthology, which does not show that the pathway is active here.
Class: Metabolism > Metabolism of cofactors and vitamins

[Heme biosynthesis, plants and bacteria, glutamate => heme (module M00121, partly present)]
(1) L-Glutamate => L-Glutamyl-tRNA(Glu). tRNA(Glu) + L-Glutamate + ATP <=> L-Glutamyl-tRNA(Glu) + Diphosphate + AMP (R05578, EC 6.1.1.17). Catalysed by glutamyl-tRNA synthetase: C1N91_10110.
(2) L-Glutamyl-tRNA(Glu) => (S)-4-Amino-5-oxopentanoate. L-Glutamyl-tRNA(Glu) + NADPH + H+ <=> (S)-4-Amino-5-oxopentanoate + tRNA(Glu) + NADP+ (R04109, EC 1.2.1.70). Catalysed by glutamyl-tRNA reductase: C1N91_00405.
(3) (S)-4-Amino-5-oxopentanoate => 5-Aminolevulinate. 5-Aminolevulinate <=> (S)-4-Amino-5-oxopentanoate (R02272, EC 5.4.3.8). Catalysed by glutamate-1-semialdehyde 2,1-aminomutase: hemL (C1N91_00460).
(4) 5-Aminolevulinate => Porphobilinogen. 2 5-Aminolevulinate <=> Porphobilinogen + 2 H2O (R00036, EC 4.2.1.24). Catalysed by porphobilinogen synthase: C1N91_00455.
(5) Porphobilinogen => Hydroxymethylbilane. 4 Porphobilinogen + H2O <=> Hydroxymethylbilane + 4 Ammonia (R00084, EC 2.5.1.61). Catalysed by hydroxymethylbilane synthase: C1N91_00445.
(6) Hydroxymethylbilane => Uroporphyrinogen III. Hydroxymethylbilane <=> Uroporphyrinogen III + H2O (R03165, EC 4.2.1.75). Catalysed by uroporphyrinogen-III synthase: C1N91_00450.
(7) Uroporphyrinogen III => Coproporphyrinogen III. Uroporphyrinogen III <=> Coproporphyrinogen III + 4 CO2 (R03197, EC 4.1.1.37). Catalysed by uroporphyrinogen decarboxylase: C1N91_00410.
(8) Coproporphyrinogen III => Protoporphyrinogen IX. Reaction R03220 or R06895. No gene is listed for this step.
(9) Protoporphyrinogen IX => Protoporphyrin. Protoporphyrinogen IX + 3 Oxygen <=> Protoporphyrin + 3 Hydrogen peroxide (R03222, EC 1.3.3.4). Catalysed by protoporphyrinogen/coproporphyrinogen III oxidase: C1N91_00415.
(10) Protoporphyrin => Heme. Protoporphyrin + Fe2+ <=> Heme + 2 H+ (R00310, EC 4.98.1.1). Catalysed by protoporphyrin/coproporphyrin ferrochelatase: C1N91_00440.

[Heme biosynthesis, bacteria, glutamyl-tRNA => coproporphyrin III => heme (module M00926, partly present)]
(1) L-Glutamyl-tRNA(Glu) => (S)-4-Amino-5-oxopentanoate. Reaction R04109 (C1N91_00405), as in step 2 of module M00121.
(2) (S)-4-Amino-5-oxopentanoate => 5-Aminolevulinate. Reaction R02272 (hemL), as in step 3 of module M00121.
(3) 5-Aminolevulinate => Porphobilinogen. Reaction R00036 (C1N91_00455), as in step 4 of module M00121.
(4) Porphobilinogen => Hydroxymethylbilane. Reaction R00084 (C1N91_00445), as in step 5 of module M00121.
(5) Hydroxymethylbilane => Uroporphyrinogen III. Reaction R03165 (C1N91_00450), as in step 6 of module M00121.
(6) Uroporphyrinogen III => Coproporphyrinogen III. Reaction R03197 (C1N91_00410), as in step 7 of module M00121.
(7) Coproporphyrinogen III => Coproporphyrin III. Coproporphyrinogen III + 3 Oxygen <=> Coproporphyrin III + 3 Hydrogen peroxide (R04178, EC 1.3.3.15). Catalysed by protoporphyrinogen/coproporphyrinogen III oxidase: C1N91_00415.
(8) Coproporphyrin III => Fe-coproporphyrin III. Fe-coproporphyrin III + 2 H+ <=> Coproporphyrin III + Fe2+ (R11329, EC 4.99.1.9). Catalysed by protoporphyrin/coproporphyrin ferrochelatase: C1N91_00440.
(9) Fe-coproporphyrin III => Heme. Reaction R11522. No gene is listed for this step.

[Further reactions]
  Uroporphyrinogen I => Coproporphyrinogen I. Uroporphyrinogen I <=> Coproporphyrinogen I + 4 CO2 (R04972, EC 4.1.1.37). Catalysed by uroporphyrinogen decarboxylase: C1N91_00410.
  Protoporphyrin => Magnesium protoporphyrin. ATP + Protoporphyrin + Magnesium cation + H2O <=> ADP + Orthophosphate + Magnesium protoporphyrin + 2 H+ (R03877, EC 6.6.1.1). Catalysed by magnesium chelatase subunit I: C1N91_12770.
  Heme => Heme O. Heme + H2O + trans,trans-Farnesyl diphosphate <=> Heme O + Diphosphate (R07411, EC 2.5.1.141). Catalysed by heme o synthase: C1N91_08605.
  Heme O => Heme A. Heme O + H2O + 2 Acceptor <=> Heme A + 2 Reduced acceptor (R07412, EC 1.17.99.9). Catalysed by heme a synthase: C1N91_08600.
  Heme => Biliverdin + Fe2+. Heme + 6 Reduced ferredoxin + 3 Oxygen + 6 H+ <=> Biliverdin + Fe2+ + CO + 6 Oxidized ferredoxin + 3 H2O (R11579, EC 1.14.15.20). Catalysed by heme oxygenase (biliverdin-producing, ferredoxin): C1N91_06935.
